The Consensus Genome-Scale Metabolic Model of Yeast (hongzhonglu/digital_cell_course): tRNA metabolism
Organism: Saccharomyces cerevisiae S288C
25 reactions and 26 genes.

reaction | equation | compartment | EC | gene rule | PMID
r_0209: arginyl-tRNA synthetase | ATP + L-arginine + tRNA(Arg) -> AMP + Arg-tRNA(Arg) + diphosphate | cytoplasm | 6.1.1.19 | YDR341C | -
r_0212: Asparaginyl-tRNA synthetase | ATP + L-asparagine + tRNA(Asn) -> AMP + Asn-tRNA(Asn) + diphosphate | cytoplasm | 6.1.1.22 | DED81 | 9605503
r_0220: Aspartyl-tRNA synthetase | ATP + L-aspartate + tRNA(Asp) -> AMP + Asp-tRNA(Asp) + diphosphate | cytoplasm | 6.1.1.12 | DPS1 | 3902099
r_0221: Aspartyl-tRNA synthetase | ATP + L-aspartate + tRNA(Asp) -> AMP + Asp-tRNA(Asp) + diphosphate | mitochondrion | 6.1.1.12 | MSD1 | 2668951
r_0313: cysteinyl-tRNA synthetase | ATP + L-cysteine + tRNA(Cys) -> AMP + Cys-tRNA(Cys) + diphosphate | cytoplasm | 6.1.1.16 | CRS1 | 9523015
r_0478: glutaminyl-tRNA synthetase | ATP + L-glutamine + tRNA(Gln) -> AMP + diphosphate + Gln-tRNA(Gln) | cytoplasm | 6.1.1.18 | GLN4 | 2991203
r_0479: glutamyl-tRNA synthetase | ATP + L-glutamate + tRNA(Glu) -> AMP + diphosphate + Glu-tRNA(Glu) | cytoplasm | 6.1.1.17 | GUS1 | -
r_0539: histidyl-tRNA synthetase | ATP + L-histidine + tRNA(His) -> AMP + diphosphate + His-tRNA(His) | cytoplasm | 6.1.1.21 | HTS1 | 1459448
r_0665: isoleucyl-tRNA synthetase | ATP + L-isoleucine + tRNA(Ile) -> AMP + diphosphate + Ile-tRNA(Ile) | cytoplasm | 6.1.1.5 | ILS1 | 7619074
r_0701: leucyl-tRNA synthetase | ATP + L-leucine + tRNA(Leu) -> AMP + diphosphate + Leu-tRNA(Leu) | cytoplasm | 6.1.1.4 | CDC60 | 9742237
r_0711: lysyl-tRNA synthetase | ATP + L-lysine + tRNA(Lys) -> AMP + diphosphate + Lys-tRNA(Lys) | cytoplasm | 6.1.1.6 | KRS1 | 2903861
r_0712: lysyl-tRNA synthetase | ATP + L-lysine + tRNA(Lys) -> AMP + diphosphate + Lys-tRNA(Lys) | mitochondrion | 6.1.1.6 | MSK1 | 2016746
r_0729: methionyl-tRNA synthetase | ATP + L-methionine + tRNA(Met) -> AMP + diphosphate + Met-tRNA(Met) | cytoplasm | 6.1.1.10 | MES1 | 6304034
r_0852: phenylalanyl-tRNA synthetase | ATP + L-phenylalanine + tRNA(Phe) -> AMP + diphosphate + Phe-tRNA(Phe) | cytoplasm | 6.1.1.20 | FRS2 and FRS1 | 3049607
r_0941: prolyl-tRNA synthetase | ATP + L-proline + tRNA(Pro) -> AMP + diphosphate + Pro-tRNA(Pro) | cytoplasm | 6.1.1.15 | YHR020W | -
r_0995: seryl-tRNA synthetase | ATP + L-serine + tRNA(Ser) -> AMP + diphosphate + Ser-tRNA(Ser) | cytoplasm | 6.1.1.11 | SES1 or DIA4 | 3031581
r_1042: threonyl-tRNA synthetase | ATP + L-threonine + tRNA(Thr) -> AMP + diphosphate + Thr-tRNA(Thr) | cytoplasm | 6.1.1.3 | THS1 | 2995918
r_1057: tryptophanyl-tRNA synthetase | ATP + L-tryptophan + tRNA(Trp) -> AMP + diphosphate + Trp-tRNA(Trp) | cytoplasm | 6.1.1.2 | WRS1 | 9046085
r_1089: valyl-tRNA synthetase | ATP + L-valine + tRNA(Val) -> AMP + diphosphate + Val-tRNA(Val) | cytoplasm | 6.1.1.9 | VAS1 | 3294828
r_1090: valyl-tRNA synthetase | ATP + L-valine + tRNA(Val) -> AMP + diphosphate + Val-tRNA(Val) | mitochondrion | 6.1.1.9 | VAS1 | 3294828
r_4218: D-aminoacyl-tRNA deacylase (DTD) (EC 3.1.1.96) (D-tyrosyl-tRNA(Tyr) deacylase) (Gly-tRNA(Ala) deacylase) (EC 3.1.1.-) | H2O + Glycyl-tRNA(Ala) <-> H+ + L-glycine + tRNA(Ala) | cytoplasm | 3.1.1.96, 3.1.1.- | DTD1 | -
r_0512: glycyl-tRNA synthetase | ATP + L-glycine + tRNA(Gly) -> AMP + diphosphate + Gly-tRNA(Gly) | cytoplasm | 6.1.1.14 | GRS1 or GRS2 | 10874035
r_0157: alanyl-tRNA synthetase | ATP + L-alanine + tRNA(Ala) -> Ala-tRNA(Ala) + AMP + diphosphate | cytoplasm | 6.1.1.7 | ALA1 | 7761427
r_4219: D-aminoacyl-tRNA deacylase (DTD) (EC 3.1.1.96) (D-tyrosyl-tRNA(Tyr) deacylase) (Gly-tRNA(Ala) deacylase) (EC 3.1.1.-) | H2O + D-tyrosyl-tRNA(Tyr) <-> H+ + tRNA(Tyr) + D-tyrosine | cytoplasm | 3.1.1.96, 3.1.1.- | DTD1 | -
r_1066: tyrosyl-tRNA synthetase | ATP + L-tyrosine + tRNA(Tyr) -> AMP + diphosphate + Tyr-tRNA(Tyr) | cytoplasm | 6.1.1.1 | TYS1 | 8509419

Genes: ALA1, YDR341C, DED81, DPS1, MSD1, CRS1, GLN4, GUS1, GRS1, GRS2, HTS1, ILS1, CDC60, KRS1, MSK1, MES1, FRS2, FRS1, YHR020W, SES1, DIA4, THS1, WRS1, TYS1, VAS1, DTD1